Lactobacillus plantarum strain DSM 2601 (Tjmoutinho/Lactobacillus): Aminobenzoate degradation
Organism: Lactiplantibacillus plantarum
3 reactions and 2 genes.
The model file names no subsystems; reactions are grouped by the subsystem or pathway that their identifiers have in BiGG, VMH, KEGG or MetaCyc, so a group may be only a fragment of its pathway.

1. Acylamide aminohydrolase, EC 3.5.1.4
   H2O + Benzamide -> NH3 + Benzoate  (cytosol)
   Genes: 1590_._345_._peg_._3045

2. rxn03721, EC 3.1.8.1
   H2O + DNTP <-> H+ + PNP + DETP  (cytosol)
   Genes: 1590_._345_._peg_._2847

3. rxn03837, EC 3.1.8.1
   H2O + Paraoxon <-> H+ + PNP + Diethylphosphoric acid  (cytosol)
   Genes: 1590_._345_._peg_._2847

Genes: 1590_._345_._peg_._3045, 1590_._345_._peg_._2847